Citrate cycle (TCA cycle) - Klebsiella sp. MPUS7
KEGG pathway klp00020
Organism: Klebsiella sp. MPUS7 (Prokaryotes > Bacteria > Enterobacteria > Klebsiella)
Genes are placed on KEGG's reference pathway by orthology. The organism may not use every step.
Only part of this genome's gene assignments is listed here.
Class: Metabolism > Carbohydrate metabolism

[Citrate cycle, second carbon oxidation, 2-oxoglutarate => oxaloacetate (module M00011, complete in this genome)]
1. 2-Oxoglutarate + Enzyme N6-(lipoyl)lysine => [Dihydrolipoyllysine-residue succinyltransferase] S-succinyldihydrolipoyllysine. 2-Oxoglutarate + Thiamin diphosphate <=> 3-Carboxy-1-hydroxypropyl-ThPP + CO2 (R00621, EC 1.2.4.2). Catalysed by 2-oxoglutarate dehydrogenase E1 component: sucA (GUC22_18865). Then: 3-Carboxy-1-hydroxypropyl-ThPP + Enzyme N6-(lipoyl)lysine <=> [Dihydrolipoyllysine-residue succinyltransferase] S-succinyldihydrolipoyllysine + Thiamin diphosphate (R03316, EC 1.2.4.2). Catalysed by 2-oxoglutarate dehydrogenase E1 component: sucA. Alternatively: 2-Oxoglutarate + Enzyme N6-(lipoyl)lysine <=> [Dihydrolipoyllysine-residue succinyltransferase] S-succinyldihydrolipoyllysine + CO2 (R01700, EC 1.2.4.2). Catalysed by 2-oxoglutarate dehydrogenase E1 component: sucA.
2. [Dihydrolipoyllysine-residue succinyltransferase] S-succinyldihydrolipoyllysine <=> Succinyl-CoA + Enzyme N6-(dihydrolipoyl)lysine. Succinyl-CoA + Enzyme N6-(dihydrolipoyl)lysine <=> CoA + [Dihydrolipoyllysine-residue succinyltransferase] S-succinyldihydrolipoyllysine (R02570, EC 2.3.1.61). Catalysed by 2-oxoglutarate dehydrogenase E2 component (dihydrolipoamide succinyltransferase): odhB (GUC22_18860).
3. Enzyme N6-(dihydrolipoyl)lysine <=> Enzyme N6-(lipoyl)lysine. Enzyme N6-(dihydrolipoyl)lysine + NAD+ <=> Enzyme N6-(lipoyl)lysine + NADH + H+ (R07618, EC 1.8.1.4). Catalysed by dihydrolipoyl dehydrogenase: lpdA (GUC22_13220), lpdA (GUC22_22350).
4. Succinyl-CoA <=> Succinate. ATP + Succinate + CoA <=> ADP + Orthophosphate + Succinyl-CoA (R00405, EC 6.2.1.5). Catalysed by succinyl-CoA synthetase alpha subunit: sucD (GUC22_18850); succinyl-CoA synthetase beta subunit: sucC (GUC22_18855).
5. Succinate <=> Fumarate. Quinone + Succinate <=> Hydroquinone + Fumarate (R02164, EC 1.3.5.1). Catalysed by succinate dehydrogenase flavoprotein subunit: sdhA (GUC22_18875); succinate dehydrogenase iron-sulfur subunit: sdhB (GUC22_18870); succinate dehydrogenase cytochrome b subunit: sdhC (GUC22_18885); succinate dehydrogenase membrane anchor subunit: sdhD (GUC22_18880); succinate dehydrogenase flavoprotein subunit: frdA (GUC22_24605); succinate dehydrogenase iron-sulfur subunit: GUC22_24610; succinate dehydrogenase subunit C: frdC (GUC22_24615); succinate dehydrogenase subunit D: frdD (GUC22_24620).
6. Fumarate <=> (S)-Malate. (S)-Malate <=> Fumarate + H2O (R01082, EC 4.2.1.2). Catalysed by fumarate hydratase D: fumD (GUC22_10910); fumarate hydratase, class I: GUC22_11800; fumarate hydratase, class II: fumC (GUC22_11660).
7. (S)-Malate => Oxaloacetate. (S)-Malate + NAD+ <=> Oxaloacetate + NADH + H+ (R00342, EC 1.1.1.37). Catalysed by malate dehydrogenase: mdh (GUC22_02490). Alternatively: (S)-Malate + Quinone <=> Oxaloacetate + Hydroquinone (R00361, EC 1.1.5.4). Catalysed by malate dehydrogenase (quinone): mqo (GUC22_07745), mqo (GUC22_11845).

[Pyruvate oxidation, pyruvate => acetyl-CoA (module M00307, complete in this genome)]
1. Pyruvate + Thiamin diphosphate => 2-(alpha-Hydroxyethyl)thiamine diphosphate. Pyruvate + Thiamin diphosphate <=> 2-(alpha-Hydroxyethyl)thiamine diphosphate + CO2 (R00014, EC 1.2.4.1). Catalysed by pyruvate dehydrogenase E1 component: aceE (GUC22_22360).
2. 2-(alpha-Hydroxyethyl)thiamine diphosphate + Enzyme N6-(lipoyl)lysine <=> [Dihydrolipoyllysine-residue acetyltransferase] S-acetyldihydrolipoyllysine + Thiamin diphosphate (R03270, EC 1.2.4.1). Catalysed by pyruvate dehydrogenase E1 component: aceE.
3. [Dihydrolipoyllysine-residue acetyltransferase] S-acetyldihydrolipoyllysine <=> Acetyl-CoA + Enzyme N6-(dihydrolipoyl)lysine. Acetyl-CoA + Enzyme N6-(dihydrolipoyl)lysine <=> CoA + [Dihydrolipoyllysine-residue acetyltransferase] S-acetyldihydrolipoyllysine (R02569, EC 2.3.1.12). Catalysed by pyruvate dehydrogenase E2 component (dihydrolipoyllysine-residue acetyltransferase): aceF (GUC22_22355).
Alternative to steps 1-3: Pyruvate => Acetyl-CoA. Pyruvate + CoA + NAD+ <=> Acetyl-CoA + CO2 + NADH + H+ (R00209, EC 1.2.1.104). Catalysed by pyruvate dehydrogenase E1 component: aceE; dihydrolipoyl dehydrogenase: lpdA; pyruvate dehydrogenase E2 component (dihydrolipoyllysine-residue acetyltransferase): aceF. Alternatively: 2 Reduced ferredoxin + Acetyl-CoA + CO2 + 2 H+ <=> 2 Oxidized ferredoxin + Pyruvate + CoA (R01196, EC 1.2.7.1). Catalysed by pyruvate-ferredoxin/flavodoxin oxidoreductase: nifJ (GUC22_08815), nifJ (GUC22_14575). Alternatively: Pyruvate + CoA + Oxidized flavodoxin <=> Acetyl-CoA + CO2 + Reduced flavodoxin (R10866, EC 1.2.8.1). Catalysed by pyruvate-ferredoxin/flavodoxin oxidoreductase: nifJ.
4. Enzyme N6-(dihydrolipoyl)lysine <=> Enzyme N6-(lipoyl)lysine. Reaction R07618 (lpdA), as in step 3 of module M00011.

[Citrate cycle, first carbon oxidation, oxaloacetate => 2-oxoglutarate (module M00010, complete in this genome)]
1. Oxaloacetate + Acetyl-CoA <=> Citrate. Reaction R00351.
2. Citrate <=> Isocitrate. Citrate <=> cis-Aconitate + H2O (R01325, EC 4.2.1.3). Catalysed by aconitate hydratase 2 / 2-methylisocitrate dehydratase: acnB (GUC22_16875), acnB (GUC22_22330); aconitate hydratase A / 2-methylisocitrate dehydratase: acnA (GUC22_15120). Then: Isocitrate <=> cis-Aconitate + H2O (R01900, EC 4.2.1.3). Catalysed by aconitate hydratase 2 / 2-methylisocitrate dehydratase: acnB; aconitate hydratase A / 2-methylisocitrate dehydratase: acnA. Alternatively: Citrate <=> Isocitrate (R01324, EC 4.2.1.3). Catalysed by aconitate hydratase 2 / 2-methylisocitrate dehydratase: acnB; aconitate hydratase A / 2-methylisocitrate dehydratase: acnA.
3. Isocitrate => 2-Oxoglutarate. Isocitrate + NADP+ <=> Oxalosuccinate + NADPH + H+ (R01899, EC 1.1.1.42). Catalysed by isocitrate dehydrogenase: GUC22_15955. Then: Oxalosuccinate <=> 2-Oxoglutarate + CO2 (R00268, EC 1.1.1.42). Catalysed by isocitrate dehydrogenase: GUC22_15955. Alternatively: Isocitrate + NADP+ <=> 2-Oxoglutarate + CO2 + NADPH + H+ (R00267, EC 1.1.1.42). Catalysed by isocitrate dehydrogenase: GUC22_15955.

[Further reactions]
Oxaloacetate => Phosphoenolpyruvate. ATP + Oxaloacetate <=> ADP + Phosphoenolpyruvate + CO2 (R00341, EC 4.1.1.49). Catalysed by phosphoenolpyruvate carboxykinase (ATP): pckA (GUC22_01800), pckA (GUC22_10290).

[Modules complete in this genome]
Citrate cycle, first carbon oxidation, oxaloacetate => 2-oxoglutarate (M00010)
Citrate cycle, second carbon oxidation, 2-oxoglutarate => oxaloacetate (M00011)
Gluconeogenesis, oxaloacetate => fructose-6P (M00003)
Pyruvate oxidation, pyruvate => acetyl-CoA (M00307)
